iMF721_SMBL3FBC2 (mdziurzynski/tac125-metabolic-model): Reactions with no subsystem (part 1 of 2)
Organism: an organism or community that the file does not name
340 reactions and 165 genes.

reaction | equation | compartment | EC | gene rule | PMID
rxn12008 | PPi + Farnesylfarnesylgeraniol <=> Isopentenyldiphosphate + all-trans-Heptaprenyl diphosphate | cytosol | 2.5.1.- | PSHA_RS11650 | -
rxn03891: trans-hexaprenyltranstransferase | Isopentenyldiphosphate + all-trans-Hexaprenyl diphosphate <=> PPi + all-trans-Heptaprenyl diphosphate | cytosol | 2.5.1.30 | PSHA_RS13075 or PSHA_RS11650 | -
rxn03892: PPTT | Isopentenyldiphosphate + pendp <=> PPi + all-trans-Hexaprenyl diphosphate | cytosol | 2.5.1.33 | PSHA_RS13075 or PSHA_RS11650 | -
rxn05252: FACOAL170(ISO) | ATP + CoA + H+ + fa11 => PPi + AMP + fa11coa | cytosol | 6.2.1.3 | (PSHA_RS06855 and PSHA_RS17250) or (PSHA_RS10520 and PSHA_RS10530) | -
rxn05454: 15-methyl-hexa-decanoyl-ACP:[acyl-carrier-protein] transferase | CoA + 15-methyl-hexa-decanoyl-ACP <=> fa11coa + ACP | cytosol | 2.3.1.0 | PSHA_RS08870 | -
rxn05408: 2-methylpropionyl-CoA:[acyl-carrier-protein] transferase | Isobutyryl-CoA + ACP <=> CoA + isobutyryl-ACP | cytosol | 2.3.1.0 | PSHA_RS08870 | -
rxn05409: 2-methylpropionyl-ACP:malonyl-[acyl-carrier-protein] C-acyltransferase (decarboxylating) | H+ + Malonyl-acyl-carrierprotein- + isobutyryl-ACP => CO2 + ACP + 4-methyl-3-oxo-pentanoyl-ACP | cytosol | 2.3.1.0 | (PSHA_RS08855 and PSHA_RS16310) or (PSHA_RS16310 and PSHA_RS06795) | -
rxn05383: 3-methylbutanoyl-CoA:[acyl-carrier-protein] transferase | Isovaleryl-CoA + ACP <=> CoA + isovaleryl-ACP | cytosol | 2.3.1.0 | PSHA_RS08870 | -
rxn05384: 3-methylbutanoyl-ACP:malonyl-[acyl-carrier-protein] C-acyltransferase (decarboxylating) | H+ + Malonyl-acyl-carrierprotein- + isovaleryl-ACP => CO2 + ACP + 5-methyl-3-oxo-hexanoyl-ACP | cytosol | 2.3.1.0 | (PSHA_RS08855 and PSHA_RS16310) or (PSHA_RS16310 and PSHA_RS06795) | -
rxn05456: 14-methyl-pentadecanoyl-ACP:[acyl-carrier-protein] transferase | CoA + 14-methyl-pentadecanoyl-ACP <=> fa6coa + ACP | cytosol | 2.3.1.0 | PSHA_RS08870 | -
rxn05455: 12-methyl-tridecanoyl-ACP:[acyl-carrier-protein] transferase | CoA + 12-methyl-tridecanoyl-ACP <=> fa1coa + ACP | cytosol | 2.3.1.0 | PSHA_RS08870 | -
rxn05453: 13-methyl-tetra-decanoyl-ACP:[acyl-carrier-protein] transferase | CoA + 13-methyl-tetra-decanoyl-ACP <=> fa3coa + ACP | cytosol | 2.3.1.0 | PSHA_RS08870 | -
rxn05451: 12-methyl-tetra-decanoyl-ACP:[acyl-carrier-protein] transferase | CoA + 12-methyl-tetra-decanoyl-ACP <=> fa4coa + ACP | cytosol | 2.3.1.0 | PSHA_RS08870 | -
rxn05358: 2-methylbutanoyl-CoA:[acyl-carrier-protein] transferase | 2-Methylbutyryl-CoA + ACP <=> CoA + 2-methylbutyryl-ACP | cytosol | 2.3.1.0 | PSHA_RS08870 | -
rxn05359: 4-methyl-3-oxo-hexanoyl-ACP:malonyl-[acyl-carrier-protein] C-acyltransferase (decarboxylating) | H+ + Malonyl-acyl-carrierprotein- + 2-methylbutyryl-ACP => CO2 + ACP + 4-methyl-3-oxo-hexanoyl-ACP | cytosol | 2.3.1.0 | (PSHA_RS08855 and PSHA_RS16310) or (PSHA_RS16310 and PSHA_RS06795) | -
rxn05457: tetradecanoyl-ACP:[acyl-carrier-protein] transferase | CoA + Myristoyl-ACP <=> Myristoyl-CoA + ACP | cytosol | 2.3.1.1 | PSHA_RS08870 | -
rxn10203: myristoyl-glycerol-3-phosphate O-acyltransferase | Glycerol-3-phosphate + Myristoyl-CoA => CoA + 1-tetradecanoyl-sn-glycerol 3-phosphate | cytosol | 2.3.1.15 | (PSHA_RS08875 and PSHA_RS11360) or PSHA_RS00725 | -
rxn09145: Phospholipase A2 (phosphatidate, n-C14:0) (periplasm) | H2O + 1,2-ditetradecanoyl-sn-glycerol 3-phosphate <=> H+ + Myristic acid + 1-tetradecanoyl-sn-glycerol 3-phosphate | cytosol | 3.1.1.4 | PSHA_RS00885 | -
rxn08818: Lysophospholipase L2 (2-acylglycerophosphotidate, n-C14:0) | H2O + 2-tetradecanoyl-sn-glycerol 3-phosphate <=> H+ + Glycerol-3-phosphate + Myristic acid | cytosol | 3.1.1.5 | PSHA_RS01850 or PSHA_RS00260 | -
rxn08800: Lysophospholipase L1 (2-acylglycerophosphotidate, n-C16:1) (periplasm) | H2O + 1-hexadec-9-enoyl-sn-glycerol 3-phosphate <=> H+ + Glycerol-3-phosphate + hexadecenoate | cytosol | 3.1.1.5 | PSHA_RS01850 or PSHA_RS00260 | -
rxn08823: Lysophospholipase L2 (2-acylglycerophosphotidate, n-C18:1) | H2O + 2-octadec-11-enoyl-sn-glycerol 3-phosphate <=> H+ + Glycerol-3-phosphate + octadecenoate | cytosol | 3.1.1.5 | PSHA_RS01850 or PSHA_RS00260 | -
rxn09113: Phosphatidylglycerol synthase (n-C18:0) | Glycerol-3-phosphate + CDP-1,2-dioctadecanoylglycerol <=> CMP + Phosphatidylglycerophosphate dioctadecanoyl | cytosol | 2.7.8.5 | PSHA_RS15945 and PSHA_RS09455 | -
rxn09106: phosphatidylglycerol phosphate phosphatase (n-C18:0) | H2O + Phosphatidylglycerophosphate dioctadecanoyl => Phosphate + H+ + Phosphatidylglycerol dioctadecanoyl | cytosol | 3.1.3.27 | PSHA_RS11665 | -
rxn09163: Phospholipase A2 (phosphatidylglycerol, n-C18:0) (periplasm) | H2O + Phosphatidylglycerol dioctadecanoyl <=> H+ + ocdca + 1-Acyl-sn-glycero-3-phosphoglycerol octadecanoyl | cytosol | 3.1.1.4 | PSHA_RS00885 | -
rxn09149: Phospholipase A2 (phosphatidate, n-C18:0) (periplasm) | H2O + 1,2-dioctadecanoyl-sn-glycerol 3-phosphate <=> H+ + ocdca + 1-octadecanoyl-sn-glycerol 3-phosphate | cytosol | 3.1.1.4 | PSHA_RS00885 | -
rxn09128: Phospholipase A1 (phosphatidate, n-C18:0) (periplasm) | H2O + 1,2-dioctadecanoyl-sn-glycerol 3-phosphate <=> H+ + ocdca + 2-octadecanoyl-sn-glycerol 3-phosphate | cytosol | 3.1.1.32 | PSHA_RS00885 | -
rxn09142: Phospholipase A1 (phosphatidylglycerol, n-C18:0) (periplasm) | H2O + Phosphatidylglycerol dioctadecanoyl <=> H+ + ocdca + 2-Acyl-sn-glycero-3-phosphoglycerol octadecanoyl | cytosol | 3.1.1.32 | PSHA_RS00885 | -
rxn08822: Lysophospholipase L2 (2-acylglycerophosphotidate, n-C18:0) | H2O + 2-octadecanoyl-sn-glycerol 3-phosphate <=> H+ + Glycerol-3-phosphate + ocdca | cytosol | 3.1.1.5 | PSHA_RS01850 or PSHA_RS00260 | -
rxn08547: glycerol-3-phosphate acyltransferase (C14:0) | Glycerol-3-phosphate + Myristoyl-ACP => ACP + 1-tetradecanoyl-sn-glycerol 3-phosphate | cytosol | 2.3.1.15 | (PSHA_RS08875 and PSHA_RS11360) or PSHA_RS00725 | -
rxn05452: 14-methyl-hexa-decanoyl-ACP:[acyl-carrier-protein] transferase | CoA + 14-methyl-hexa-decanoyl-ACP <=> fa12coa + ACP | cytosol | 2.3.1.0 | PSHA_RS08870 | -
rxn05459: stearyl-ACP:[acyl-carrier-protein] transferase | CoA + Octodecanoyl-ACP <=> strcoa + ACP | cytosol | 2.3.1.3 | PSHA_RS08870 | -
rxn10213: stearoyl-1-acylglycerol-3-phosphate O-acyltransferase | strcoa + 1-octadecanoyl-sn-glycerol 3-phosphate => CoA + 1,2-dioctadecanoyl-sn-glycerol 3-phosphate | cytosol | 2.3.1.51 | PSHA_RS12720 | -
rxn08311: CDP-diacylglycerol synthetase (n-C18:0) | CTP + 1,2-dioctadecanoyl-sn-glycerol 3-phosphate <=> PPi + CDP-1,2-dioctadecanoylglycerol | cytosol | 2.7.7.41 | PSHA_RS10035 | -
rxn09210: Phosphatidylserine syntase (n-C18:0) | L-Serine + CDP-1,2-dioctadecanoylglycerol => CMP + H+ + phosphatidylserine dioctadecanoyl | cytosol | 2.7.8.8 | PSHA_RS08430 | -
rxn09202: Phosphatidylserine decarboxylase (n-C18:0) | 2 H+ + phosphatidylserine dioctadecanoyl <=> CO2 + phosphatidylethanolamine dioctadecanoyl | cytosol | 4.1.1.65 | PSHA_RS02355 | -
rxn09135: Phospholipase A1 (phosphatidylethanolamine, n-C18:0) (periplasm) | H2O + phosphatidylethanolamine dioctadecanoyl <=> H+ + ocdca + 2-Acyl-sn-glycero-3-phosphoethanolamine (n-C18:0) | cytosol | 3.1.1.32 | PSHA_RS00885 | -
rxn08801: Lysophospholipase L1 (2-acylglycerophosphotidate, n-C18:0) (periplasm) | H2O + 1-octadecanoyl-sn-glycerol 3-phosphate <=> H+ + Glycerol-3-phosphate + ocdca | cytosol | 3.1.1.5 | PSHA_RS01850 or PSHA_RS00260 | -
rxn09108: Phosphatidylglycerol synthase (n-C12:0) | Glycerol-3-phosphate + CDP-1,2-didodecanoylglycerol <=> CMP + Phosphatidylglycerophosphate didodecanoyl | cytosol | 2.7.8.5 | PSHA_RS15945 and PSHA_RS09455 | -
rxn09101: phosphatidylglycerol phosphate phosphatase (n-C14:0) | H2O + Phosphatidylglycerophosphate didodecanoyl => Phosphate + H+ + Phosphatidylglycerol didodecanoyl | cytosol | 3.1.3.27 | PSHA_RS11665 | -
rxn09137: Phospholipase A1 (phosphatidylglycerol, n-C12:0) (periplasm) | H2O + Phosphatidylglycerol didodecanoyl <=> H+ + ddca + 2-Acyl-sn-glycero-3-phosphoglycerol dodecanoyl | cytosol | 3.1.1.32 | PSHA_RS00885 | -
rxn09130: Phospholipase A1 (phosphatidylethanolamine, n-C12:0) (periplasm) | H2O + phosphatidylethanolamine didodecanoyl <=> H+ + ddca + 2-Acyl-sn-glycero-3-phosphoethanolamine dodecanoyl | cytosol | 3.1.1.32 | PSHA_RS00885 | -
rxn08810: Lysophospholipase L1 (2-acylglycerophosphoglycerol, n-C12:0) (periplasm) | H2O + 1-Acyl-sn-glycero-3-phosphoglycerol dodecanoyl <=> H+ + ddca + Glycerophosphoglycerol | cytosol | 3.1.1.5 | PSHA_RS01850 or PSHA_RS00260 | -
rxn08803: Lysophospholipase L1 (2-acylglycerophosphoethanolamine, n-C12:0) (periplasm) | H2O + 1-Acyl-sn-glycero-3-phosphoethanolamine dodecanoyl <=> H+ + Glycerophosphoethanolamine + ddca | cytosol | 3.1.1.5 | PSHA_RS01850 or PSHA_RS00260 | -
rxn08842: Lysophospholipase L2 (2-acylglycerophosphoethanolamine, n-C16:1) | H2O + 2-Acyl-sn-glycero-3-phosphoethanolamine hexadec-9-enoyl <=> H+ + Glycerophosphoethanolamine + hexadecenoate | cytosol | 3.1.1.5 | PSHA_RS01850 or PSHA_RS00260 | -
rxn08807: Lysophospholipase L1 (2-acylglycerophosphoethanolamine, n-C16:1) (periplasm) | H2O + 1-Acyl-sn-glycero-3-phosphoethanolamine hexadec-9-enoyl <=> H+ + Glycerophosphoethanolamine + hexadecenoate | cytosol | 3.1.1.5 | PSHA_RS01850 or PSHA_RS00260 | -
rxn08809: Lysophospholipase L1 (2-acylglycerophosphoethanolamine, n-C18:1) (periplasm) | H2O + L-2-Lysophosphatidylethanolamine <=> H+ + Glycerophosphoethanolamine + octadecenoate | cytosol | 3.1.1.5 | PSHA_RS01850 or PSHA_RS00260 | -
rxn08844: Lysophospholipase L2 (2-acylglycerophosphoethanolamine, n-C18:1) | H2O + 2-Acyl-sn-glycero-3-phosphoethanolamine octadec-11-enoyl <=> H+ + Glycerophosphoethanolamine + octadecenoate | cytosol | 3.1.1.5 | PSHA_RS01850 or PSHA_RS00260 | -
rxn08805: Lysophospholipase L1 (2-acylglycerophosphoethanolamine, n-C14:1) (periplasm) | H2O + 1-Acyl-sn-glycero-3-phosphoethanolamine tetradec-7-enoyl <=> H+ + Glycerophosphoethanolamine + tetradecenoate | cytosol | 3.1.1.5 | PSHA_RS01850 or PSHA_RS00260 | -
rxn08840: Lysophospholipase L2 (2-acylglycerophosphoethanolamine, n-C14:1) | H2O + 2-Acyl-sn-glycero-3-phosphoethanolamine tetradec-7-enoyl <=> H+ + Glycerophosphoethanolamine + tetradecenoate | cytosol | 3.1.1.5 | PSHA_RS01850 or PSHA_RS00260 | -
rxn08806: Lysophospholipase L1 (2-acylglycerophosphoethanolamine, n-C16:0) (periplasm) | H2O + 1-Acyl-sn-glycero-3-phosphoethanolamine hexadecanoyl <=> H+ + Palmitate + Glycerophosphoethanolamine | cytosol | 3.1.1.5 | PSHA_RS01850 or PSHA_RS00260 | -
rxn09140: Phospholipase A1 (phosphatidylglycerol, n-C16:0) (periplasm) | H2O + Phosphatidylglycerol dihexadecanoyl <=> H+ + Palmitate + 2-Acyl-sn-glycero-3-phosphoglycerol hexadecanoyl | cytosol | 3.1.1.32 | PSHA_RS00885 | -
rxn08813: Lysophospholipase L1 (2-acylglycerophosphoglycerol, n-C16:0) (periplasm) | H2O + 1-Acyl-sn-glycero-3-phosphoglycerol hexadecanoyl <=> H+ + Palmitate + Glycerophosphoglycerol | cytosol | 3.1.1.5 | PSHA_RS01850 or PSHA_RS00260 | -
rxn09161: Phospholipase A2 (phosphatidylglycerol, n-C16:0) (periplasm) | H2O + Phosphatidylglycerol dihexadecanoyl <=> H+ + Palmitate + 1-Acyl-sn-glycero-3-phosphoglycerol hexadecanoyl | cytosol | 3.1.1.4 | PSHA_RS00885 | -
rxn09147: Phospholipase A2 (phosphatidate, n-C16:0) (periplasm) | H2O + 1,2-dihexadecanoyl-sn-glycerol 3-phosphate <=> H+ + Palmitate + 1-hexadecanoyl-sn-glycerol 3-phosphate | cytosol | 3.1.1.4 | PSHA_RS00885 | -
rxn09154: Phospholipase A2 (phosphatidylethanolamine, n-C16:0) (periplasm) | H2O + phosphatidylethanolamine dihexadecanoyl <=> H+ + Palmitate + 1-Acyl-sn-glycero-3-phosphoethanolamine hexadecanoyl | cytosol | 3.1.1.4 | PSHA_RS00885 | -
rxn08820: Lysophospholipase L2 (2-acylglycerophosphotidate, n-C16:0) | H2O + 2-hexadecanoyl-sn-glycerol 3-phosphate <=> H+ + Glycerol-3-phosphate + Palmitate | cytosol | 3.1.1.5 | PSHA_RS01850 or PSHA_RS00260 | -
rxn08796: Lysophospholipase L1 (2-acylglycerophosphotidate, n-C12:0) (periplasm) | H2O + 1-dodecanoyl-sn-glycerol 3-phosphate <=> H+ + Glycerol-3-phosphate + ddca | cytosol | 3.1.1.5 | PSHA_RS01850 or PSHA_RS00260 | -
rxn08549: glycerol-3-phosphate acyltransferase (C16:0) | Glycerol-3-phosphate + Palmitoyl-ACP => ACP + 1-hexadecanoyl-sn-glycerol 3-phosphate | cytosol | 2.3.1.15 | (PSHA_RS08875 and PSHA_RS11360) or PSHA_RS00725 | -
rxn08799: Lysophospholipase L1 (2-acylglycerophosphotidate, n-C16:0) (periplasm) | H2O + 1-hexadecanoyl-sn-glycerol 3-phosphate <=> H+ + Glycerol-3-phosphate + Palmitate | cytosol | 3.1.1.5 | PSHA_RS01850 or PSHA_RS00260 | -
rxn09111: Phosphatidylglycerol synthase (n-C16:0) | Glycerol-3-phosphate + CDP-1,2-dihexadecanoylglycerol <=> CMP + Phosphatidylglycerophosphate dihexadecanoyl | cytosol | 2.7.8.5 | PSHA_RS15945 and PSHA_RS09455 | -
rxn09104: phosphatidylglycerol phosphate phosphatase (n-C16:0) | H2O + Phosphatidylglycerophosphate dihexadecanoyl => Phosphate + H+ + Phosphatidylglycerol dihexadecanoyl | cytosol | 3.1.3.27 | PSHA_RS11665 | -
rxn08548: glycerol-3-phosphate acyltransferase (C14:1) | Glycerol-3-phosphate + Tetradecenoyl-ACP => ACP + 1-tetradec-7-enoyl-sn-glycerol 3-phosphate | cytosol | 2.3.1.15 | (PSHA_RS08875 and PSHA_RS11360) or PSHA_RS00725 | -
rxn09146: Phospholipase A2 (phosphatidate, n-C14:1) (periplasm) | H2O + 1,2-ditetradec-7-enoyl-sn-glycerol 3-phosphate <=> H+ + tetradecenoate + 1-tetradec-7-enoyl-sn-glycerol 3-phosphate | cytosol | 3.1.1.4 | PSHA_RS00885 | -
rxn09125: Phospholipase A1 (phosphatidate, n-C14:1) (periplasm) | H2O + 1,2-ditetradec-7-enoyl-sn-glycerol 3-phosphate <=> H+ + tetradecenoate + 2-tetradec-7-enoyl-sn-glycerol 3-phosphate | cytosol | 3.1.1.32 | PSHA_RS00885 | -
rxn09132: Phospholipase A1 (phosphatidylethanolamine, n-C14:1) (periplasm) | H2O + phosphatidylethanolamine ditetradec-7-enoyl <=> H+ + tetradecenoate + 2-Acyl-sn-glycero-3-phosphoethanolamine tetradec-7-enoyl | cytosol | 3.1.1.32 | PSHA_RS00885 | -
rxn08847: Lysophospholipase L2 (2-acylglycerophosphoglycerol, n-C14:1) | H2O + 2-Acyl-sn-glycero-3-phosphoglycerol tetradec-7-enoyl <=> H+ + Glycerophosphoglycerol + tetradecenoate | cytosol | 3.1.1.5 | PSHA_RS01850 or PSHA_RS00260 | -
rxn08851: Lysophospholipase L2 (2-acylglycerophosphoglycerol, n-C18:1) | H2O + 2-Acyl-sn-glycero-3-phosphoglycerol octadec-11-enoyl <=> H+ + Glycerophosphoglycerol + octadecenoate | cytosol | 3.1.1.5 | PSHA_RS01850 or PSHA_RS00260 | -
rxn08814: Lysophospholipase L1 (2-acylglycerophosphoglycerol, n-C16:1) (periplasm) | H2O + 1-Acyl-sn-glycero-3-phosphoglycerol hexadec-9-enoyl <=> H+ + Glycerophosphoglycerol + hexadecenoate | cytosol | 3.1.1.5 | PSHA_RS01850 or PSHA_RS00260 | -
rxn08816: Lysophospholipase L1 (2-acylglycerophosphoglycerol, n-C18:1) (periplasm) | H2O + 1-Acyl-sn-glycero-3-phosphoglycerol octadec-11-enoyl <=> H+ + Glycerophosphoglycerol + octadecenoate | cytosol | 3.1.1.5 | PSHA_RS01850 or PSHA_RS00260 | -
rxn08845: Lysophospholipase L2 (2-acylglycerophosphoglycerol, n-C12:0) | H2O + 2-Acyl-sn-glycero-3-phosphoglycerol dodecanoyl <=> H+ + ddca + Glycerophosphoglycerol | cytosol | 3.1.1.5 | PSHA_RS01850 or PSHA_RS00260 | -
rxn09151: Phospholipase A2 (phosphatidylethanolamine, n-C12:0) (periplasm) | H2O + phosphatidylethanolamine didodecanoyl <=> H+ + ddca + 1-Acyl-sn-glycero-3-phosphoethanolamine dodecanoyl | cytosol | 3.1.1.4 | PSHA_RS00885 | -
rxn09123: Phospholipase A1 (phosphatidate, n-C12:0) (periplasm) | H2O + 1,2-didodecanoyl-sn-glycerol 3-phosphate <=> H+ + ddca + 2-dodecanoyl-sn-glycerol 3-phosphate | cytosol | 3.1.1.32 | PSHA_RS00885 | -
rxn08817: Lysophospholipase L2 (2-acylglycerophosphotidate, n-C12:0) | H2O + 2-dodecanoyl-sn-glycerol 3-phosphate <=> H+ + Glycerol-3-phosphate + ddca | cytosol | 3.1.1.5 | PSHA_RS01850 or PSHA_RS00260 | -
rxn08546: glycerol-3-phosphate acyltransferase (C12:0) | Glycerol-3-phosphate + Dodecanoyl-ACP => ACP + 1-dodecanoyl-sn-glycerol 3-phosphate | cytosol | 2.3.1.15 | (PSHA_RS08875 and PSHA_RS11360) or PSHA_RS00725 | -
rxn08083: 1-tetradecanoyl-sn-glycerol 3-phosphate O-acyltransferase (n-C12:0) | Dodecanoyl-ACP + 1-dodecanoyl-sn-glycerol 3-phosphate => ACP + 1,2-didodecanoyl-sn-glycerol 3-phosphate | cytosol | 2.3.1.51 | PSHA_RS12720 | -
rxn08306: CDP-diacylglycerol synthetase (n-C12:0) | CTP + 1,2-didodecanoyl-sn-glycerol 3-phosphate <=> PPi + CDP-1,2-didodecanoylglycerol | cytosol | 2.7.7.41 | PSHA_RS10035 | -
rxn09205: Phosphatidylserine syntase (n-C12:0) | L-Serine + CDP-1,2-didodecanoylglycerol => CMP + H+ + phosphatidylserine didodecanoyl | cytosol | 2.7.8.8 | PSHA_RS08430 | -
rxn09197: Phosphatidylserine decarboxylase (n-C12:0) | 2 H+ + phosphatidylserine didodecanoyl <=> CO2 + phosphatidylethanolamine didodecanoyl | cytosol | 4.1.1.65 | PSHA_RS02355 | -
rxn09144: Phospholipase A2 (phosphatidate, n-C12:0) (periplasm) | H2O + 1,2-didodecanoyl-sn-glycerol 3-phosphate <=> H+ + ddca + 1-dodecanoyl-sn-glycerol 3-phosphate | cytosol | 3.1.1.4 | PSHA_RS00885 | -
rxn08838: Lysophospholipase L2 (2-acylglycerophosphoethanolamine, n-C12:0) | H2O + 2-Acyl-sn-glycero-3-phosphoethanolamine dodecanoyl <=> H+ + Glycerophosphoethanolamine + ddca | cytosol | 3.1.1.5 | PSHA_RS01850 or PSHA_RS00260 | -
rxn08841: Lysophospholipase L2 (2-acylglycerophosphoethanolamine, n-C16:0) | H2O + 2-Acyl-sn-glycero-3-phosphoethanolamine (n-C16:0) <=> H+ + Palmitate + Glycerophosphoethanolamine | cytosol | 3.1.1.5 | PSHA_RS01850 or PSHA_RS00260 | -
rxn09133: Phospholipase A1 (phosphatidylethanolamine, n-C16:0) (periplasm) | H2O + phosphatidylethanolamine dihexadecanoyl <=> H+ + Palmitate + 2-Acyl-sn-glycero-3-phosphoethanolamine (n-C16:0) | cytosol | 3.1.1.32 | PSHA_RS00885 | -
rxn09126: Phospholipase A1 (phosphatidate, n-C16:0) (periplasm) | H2O + 1,2-dihexadecanoyl-sn-glycerol 3-phosphate <=> H+ + Palmitate + 2-hexadecanoyl-sn-glycerol 3-phosphate | cytosol | 3.1.1.32 | PSHA_RS00885 | -
rxn08848: Lysophospholipase L2 (2-acylglycerophosphoglycerol, n-C16:0) | H2O + 2-Acyl-sn-glycero-3-phosphoglycerol hexadecanoyl <=> H+ + Palmitate + Glycerophosphoglycerol | cytosol | 3.1.1.5 | PSHA_RS01850 or PSHA_RS00260 | -
rxn08849: Lysophospholipase L2 (2-acylglycerophosphoglycerol, n-C16:1) | H2O + 2-Acyl-sn-glycero-3-phosphoglycerol hexadec-9-enoyl <=> H+ + Glycerophosphoglycerol + hexadecenoate | cytosol | 3.1.1.5 | PSHA_RS01850 or PSHA_RS00260 | -
rxn08812: Lysophospholipase L1 (2-acylglycerophosphoglycerol, n-C14:1) (periplasm) | H2O + 1-Acyl-sn-glycero-3-phosphoglycerol tetradec-7-enoyl <=> H+ + Glycerophosphoglycerol + tetradecenoate | cytosol | 3.1.1.5 | PSHA_RS01850 or PSHA_RS00260 | -
rxn08811: Lysophospholipase L1 (2-acylglycerophosphoglycerol, n-C14:0) (periplasm) | H2O + 1-Acyl-sn-glycero-3-phosphoglycerol tetradecanoyl <=> H+ + Glycerophosphoglycerol + Myristic acid | cytosol | 3.1.1.5 | PSHA_RS01850 or PSHA_RS00260 | -
rxn08669: Glycerophosphodiester phosphodiesterase (Glycerophosphoglycerol) | H2O + Glycerophosphoglycerol <=> Glycerol-3-phosphate + Glycerol | cytosol | 3.1.4.46 | PSHA_RS12225 or PSHA_RS10795 | -
rxn09112: Phosphatidylglycerol synthase (n-C16:1) | Glycerol-3-phosphate + CDP-1,2-dihexadec-9-enoylglycerol <=> CMP + Phosphatidylglycerophosphate dihexadec-9-enoyl | cytosol | 2.7.8.5 | PSHA_RS15945 and PSHA_RS09455 | -
rxn09105: phosphatidylglycerol phosphate phosphatase (n-C16:1) | H2O + Phosphatidylglycerophosphate dihexadec-9-enoyl => Phosphate + H+ + Phosphatidylglycerol dihexadec-9-enoyl | cytosol | 3.1.3.27 | PSHA_RS11665 | -
rxn09141: Phospholipase A1 (phosphatidylglycerol, n-C16:1) (periplasm) | H2O + Phosphatidylglycerol dihexadec-9-enoyl <=> H+ + hexadecenoate + 2-Acyl-sn-glycero-3-phosphoglycerol hexadec-9-enoyl | cytosol | 3.1.1.32 | PSHA_RS00885 | -
rxn09134: Phospholipase A1 (phosphatidylethanolamine, n-C16:1) (periplasm) | H2O + phosphatidylethanolamine dihexadec-9enoyl <=> H+ + hexadecenoate + 2-Acyl-sn-glycero-3-phosphoethanolamine hexadec-9-enoyl | cytosol | 3.1.1.32 | PSHA_RS00885 | -
rxn09127: Phospholipase A1 (phosphatidate, n-C16:1) (periplasm) | H2O + 1,2-dihexadec-9-enoyl-sn-glycerol 3-phosphate <=> H+ + hexadecenoate + 2-hexadec-9-enoyl-sn-glycerol 3-phosphate | cytosol | 3.1.1.32 | PSHA_RS00885 | -
rxn08821: Lysophospholipase L2 (2-acylglycerophosphotidate, n-C16:1) | H2O + 2-hexadec-9-enoyl-sn-glycerol 3-phosphate <=> H+ + Glycerol-3-phosphate + hexadecenoate | cytosol | 3.1.1.5 | PSHA_RS01850 or PSHA_RS00260 | -
rxn08819: Lysophospholipase L2 (2-acylglycerophosphotidate, n-C14:1) | H2O + 2-tetradec-7-enoyl-sn-glycerol 3-phosphate <=> H+ + Glycerol-3-phosphate + tetradecenoate | cytosol | 3.1.1.5 | PSHA_RS01850 or PSHA_RS00260 | -
rxn10202: palmitoyl-glycerol-3-phosphate O-acyltransferase | Glycerol-3-phosphate + Palmitoyl-CoA => CoA + 1-hexadecanoyl-sn-glycerol 3-phosphate | cytosol | 2.3.1.15 | (PSHA_RS08875 and PSHA_RS11360) or PSHA_RS00725 | -
rxn10211: palmitoyl-1-acylglycerol-3-phosphate O-acyltransferase | Palmitoyl-CoA + 1-hexadecanoyl-sn-glycerol 3-phosphate => CoA + 1,2-dihexadecanoyl-sn-glycerol 3-phosphate | cytosol | 2.3.1.51 | PSHA_RS12720 | -
rxn08309: CDP-diacylglycerol synthetase (n-C16:0) | CTP + 1,2-dihexadecanoyl-sn-glycerol 3-phosphate <=> PPi + CDP-1,2-dihexadecanoylglycerol | cytosol | 2.7.7.41 | PSHA_RS10035 | -
rxn09208: Phosphatidylserine syntase (n-C16:0) | L-Serine + CDP-1,2-dihexadecanoylglycerol => CMP + H+ + phosphatidylserine dihexadecanoyl | cytosol | 2.7.8.8 | PSHA_RS08430 | -
rxn09200: Phosphatidylserine decarboxylase (n-C16:0) | 2 H+ + phosphatidylserine dihexadecanoyl <=> CO2 + phosphatidylethanolamine dihexadecanoyl | cytosol | 4.1.1.65 | PSHA_RS02355 | -
rxn08086: 1-hexadecanoyl-sn-glycerol 3-phosphate O-acyltransferase (n-C16:0) | Palmitoyl-ACP + 1-hexadecanoyl-sn-glycerol 3-phosphate => ACP + 1,2-dihexadecanoyl-sn-glycerol 3-phosphate | cytosol | 2.3.1.51 | PSHA_RS12720 | -
rxn08551: glycerol-3-phosphate acyltransferase (C18:0) | Glycerol-3-phosphate + Octadecanoyl-ACP => ACP + 1-octadecanoyl-sn-glycerol 3-phosphate | cytosol | 2.3.1.15 | (PSHA_RS08875 and PSHA_RS11360) or PSHA_RS00725 | -
rxn08088: 1-octadecanoyl-sn-glycerol 3-phosphate O-acyltransferase (n-C18:0) | Octadecanoyl-ACP + 1-octadecanoyl-sn-glycerol 3-phosphate => ACP + 1,2-dioctadecanoyl-sn-glycerol 3-phosphate | cytosol | 2.3.1.51 | PSHA_RS12720 | -
rxn09114: Phosphatidylglycerol synthase (n-C18:1) | Glycerol-3-phosphate + CDP-1,2-dioctadec-11-enoylglycerol <=> CMP + Phosphatidylglycerophosphate dioctadec-11-enoyl | cytosol | 2.7.8.5 | PSHA_RS15945 and PSHA_RS09455 | -
rxn09107: phosphatidylglycerol phosphate phosphatase (n-C18:1) | H2O + Phosphatidylglycerophosphate dioctadec-11-enoyl => Phosphate + H+ + Phosphatidylglycerol dioctadec-11-enoyl | cytosol | 3.1.3.27 | PSHA_RS11665 | -
rxn09164: Phospholipase A2 (phosphatidylglycerol, n-C18:1) (periplasm) | H2O + Phosphatidylglycerol dioctadec-11-enoyl <=> H+ + octadecenoate + 1-Acyl-sn-glycero-3-phosphoglycerol octadec-11-enoyl | cytosol | 3.1.1.4 | PSHA_RS00885 | -
rxn09150: Phospholipase A2 (phosphatidate, n-C18:1) (periplasm) | H2O + 1,2-dioctadec-11-enoyl-sn-glycerol 3-phosphate <=> H+ + octadecenoate + 1-octadec-11-enoyl-sn-glycerol 3-phosphate | cytosol | 3.1.1.4 | PSHA_RS00885 | -
rxn09157: Phospholipase A2 (phosphatidylethanolamine, n-C18:1) (periplasm) | H2O + phosphatidylethanolamine dioctadec-11-enoyl <=> H+ + L-2-Lysophosphatidylethanolamine + octadecenoate | cytosol | 3.1.1.4 | PSHA_RS00885 | -
rxn08808: Lysophospholipase L1 (2-acylglycerophosphoethanolamine, n-C18:0) (periplasm) | H2O + H+ + L-2-Lysophosphatidylethanolamine => Glycerophosphoethanolamine + ocdca | cytosol | 3.1.1.5 | PSHA_RS01850 or PSHA_RS00260 | -
rxn08804: Lysophospholipase L1 (2-acylglycerophosphoethanolamine, n-C14:0) (periplasm) | H2O + 1-Acyl-sn-glycero-3-phosphoethanolamine tetradecanoyl <=> H+ + Glycerophosphoethanolamine + Myristic acid | cytosol | 3.1.1.5 | PSHA_RS01850 or PSHA_RS00260 | -
rxn08839: Lysophospholipase L2 (2-acylglycerophosphoethanolamine, n-C14:0) | H2O + 2-Acyl-sn-glycero-3-phosphoethanolamine tetradecanoyl <=> H+ + Glycerophosphoethanolamine + Myristic acid | cytosol | 3.1.1.5 | PSHA_RS01850 or PSHA_RS00260 | -
rxn08843: Lysophospholipase L2 (2-acylglycerophosphoethanolamine, n-C18:0) | H2O + 2-Acyl-sn-glycero-3-phosphoethanolamine (n-C18:0) <=> H+ + Glycerophosphoethanolamine + ocdca | cytosol | 3.1.1.5 | PSHA_RS01850 or PSHA_RS00260 | -
RXNbiomass: Biomass assembly reaction | 0.05 5-Methyltetrahydrofolate [cytosol] + 5e-05 Acetyl-CoA [cytosol] + 0.001 AMP [cytosol] + 5e-06 CoA [cytosol] + 5e-06 FAD [cytosol] + 0.00215 NAD [cytosol] + 5e-06 NADH [cytosol] + 0.00013 NADP [cytosol] + 0.0004 NADPH [cytosol] + 0.035 Putrescine [cytosol] + 0.007 Spermidine [cytosol] + 3e-06 Succinyl-CoA [cytosol] + 0.003 UDP-glucose [cytosol] + 0.47 Glycogen [cytosol] + 0.0114 Lipooligosaccharide [cytosol] + 0.001608 DNA [cytosol] + 0.0277812 generic peptidoglycan (mass) [extracellular] + 0.069 Phosphatidylethanolamine [cytosol] + 0.0200076 Phosphatidylglycerol [cytosol] + 0.002818 RNA transcription [cytosol] + 0.000487 Protein [cytosol] + 6.9e-05 1,2-diacyl-sn-glycerol 3-phosphate [cytosol] + 0.010152 Glycerophosphoethanolamine [cytosol] + 40 ATP [cytosol] + 40 H2O [cytosol] => 40 ADP [cytosol] + 40 Phosphate [cytosol] + 40 H+ [cytosol] + Biomass [cytosol] | several | - | GapFill | -
rxn08815: Lysophospholipase L1 (2-acylglycerophosphoglycerol, n-C18:0) (periplasm) | H2O + 1-Acyl-sn-glycero-3-phosphoglycerol octadecanoyl <=> H+ + ocdca + Glycerophosphoglycerol | cytosol | 3.1.1.5 | PSHA_RS01850 or PSHA_RS00260 | -
rxn08850: Lysophospholipase L2 (2-acylglycerophosphoglycerol, n-C18:0) | H2O + 2-Acyl-sn-glycero-3-phosphoglycerol octadecanoyl <=> H+ + ocdca + Glycerophosphoglycerol | cytosol | 3.1.1.5 | PSHA_RS01850 or PSHA_RS00260 | -
rxn09156: Phospholipase A2 (phosphatidylethanolamine, n-C18:0) (periplasm) | H2O + phosphatidylethanolamine dioctadecanoyl <=> 3 H+ + ocdca + L-2-Lysophosphatidylethanolamine | cytosol | 3.1.1.4 | PSHA_RS00885 | -
rxn08846: Lysophospholipase L2 (2-acylglycerophosphoglycerol, n-C14:0) | H2O + 2-Acyl-sn-glycero-3-phosphoglycerol tetradecanoyl <=> H+ + Glycerophosphoglycerol + Myristic acid | cytosol | 3.1.1.5 | PSHA_RS01850 or PSHA_RS00260 | -
rxn09159: Phospholipase A2 (phosphatidylglycerol, n-C14:0) (periplasm) | H2O + Phosphatidylglycerol ditetradecanoyl <=> H+ + Myristic acid + 1-Acyl-sn-glycero-3-phosphoglycerol tetradecanoyl | cytosol | 3.1.1.4 | PSHA_RS00885 | -
rxn09152: Phospholipase A2 (phosphatidylethanolamine, n-C14:0) (periplasm) | H2O + phosphatidylethanolamine ditetradecanoyl <=> H+ + Myristic acid + 1-Acyl-sn-glycero-3-phosphoethanolamine tetradecanoyl | cytosol | 3.1.1.4 | PSHA_RS00885 | -
rxn09124: Phospholipase A1 (phosphatidate, n-C14:0) (periplasm) | H2O + 1,2-ditetradecanoyl-sn-glycerol 3-phosphate <=> H+ + Myristic acid + 2-tetradecanoyl-sn-glycerol 3-phosphate | cytosol | 3.1.1.32 | PSHA_RS00885 | -
rxn09131: Phospholipase A1 (phosphatidylethanolamine, n-C14:0) (periplasm) | H2O + phosphatidylethanolamine ditetradecanoyl <=> H+ + Myristic acid + 2-Acyl-sn-glycero-3-phosphoethanolamine tetradecanoyl | cytosol | 3.1.1.32 | PSHA_RS00885 | -
rxn09138: Phospholipase A1 (phosphatidylglycerol, n-C14:0) (periplasm) | H2O + Phosphatidylglycerol ditetradecanoyl <=> H+ + Myristic acid + 2-Acyl-sn-glycero-3-phosphoglycerol tetradecanoyl | cytosol | 3.1.1.32 | PSHA_RS00885 | -
rxn08797: Lysophospholipase L1 (2-acylglycerophosphotidate, n-C14:0) (periplasm) | H2O + 1-tetradecanoyl-sn-glycerol 3-phosphate <=> H+ + Glycerol-3-phosphate + Myristic acid | cytosol | 3.1.1.5 | PSHA_RS01850 or PSHA_RS00260 | -
rxn09109: Phosphatidylglycerol synthase (n-C14:0) | Glycerol-3-phosphate + CDP-1,2-ditetradecanoylglycerol <=> CMP + Phosphatidylglycerophosphate ditetradecanoyl | cytosol | 2.7.8.5 | PSHA_RS15945 and PSHA_RS09455 | -
rxn09102: phosphatidylglycerol phosphate phosphatase (n-C14:0) | H2O + Phosphatidylglycerophosphate ditetradecanoyl => Phosphate + H+ + Phosphatidylglycerol ditetradecanoyl | cytosol | 3.1.3.27 | PSHA_RS11665 | -
rxn08798: Lysophospholipase L1 (2-acylglycerophosphotidate, n-C14:1) (periplasm) | H2O + 1-tetradec-7-enoyl-sn-glycerol 3-phosphate <=> H+ + Glycerol-3-phosphate + tetradecenoate | cytosol | 3.1.1.5 | PSHA_RS01850 or PSHA_RS00260 | -
rxn08550: glycerol-3-phosphate acyltransferase (C16:1) | Glycerol-3-phosphate + Hexadecenoyl-ACP => ACP + 1-hexadec-9-enoyl-sn-glycerol 3-phosphate | cytosol | 2.3.1.15 | (PSHA_RS08875 and PSHA_RS11360) or PSHA_RS00725 | -
rxn08087: 1-hexadec-7-enoyl-sn-glycerol 3-phosphate O-acyltransferase (n-C16:1) | Hexadecenoyl-ACP + 1-hexadec-9-enoyl-sn-glycerol 3-phosphate => ACP + 1,2-dihexadec-9-enoyl-sn-glycerol 3-phosphate | cytosol | 2.3.1.51 | PSHA_RS12720 | -
rxn08310: CDP-diacylglycerol synthetase (n-C16:1) | CTP + 1,2-dihexadec-9-enoyl-sn-glycerol 3-phosphate <=> PPi + CDP-1,2-dihexadec-9-enoylglycerol | cytosol | 2.7.7.41 | PSHA_RS10035 | -
rxn09209: Phosphatidylserine syntase (n-C16:1) | L-Serine + CDP-1,2-dihexadec-9-enoylglycerol => CMP + H+ + phosphatidylserine dihexadec-9-enoyl | cytosol | 2.7.8.8 | PSHA_RS08430 | -
rxn09201: Phosphatidylserine decarboxylase (n-C16:1) | 2 H+ + phosphatidylserine dihexadec-9-enoyl <=> CO2 + phosphatidylethanolamine dihexadec-9enoyl | cytosol | 4.1.1.65 | PSHA_RS02355 | -
rxn09155: Phospholipase A2 (phosphatidylethanolamine, n-C16:1) (periplasm) | H2O + phosphatidylethanolamine dihexadec-9enoyl <=> H+ + hexadecenoate + 1-Acyl-sn-glycero-3-phosphoethanolamine hexadec-9-enoyl | cytosol | 3.1.1.4 | PSHA_RS00885 | -
rxn09450: fatty-acid--CoA ligase (hexadecenoate), peroxisomal | ATP + CoA + H+ + hexadecenoate => PPi + AMP + Hexadecenoyl-CoA | cytosol | 6.2.1.3 | (PSHA_RS06855 and PSHA_RS17250) or (PSHA_RS10520 and PSHA_RS10530) | -
rxn09148: Phospholipase A2 (phosphatidate, n-C16:1) (periplasm) | H2O + 1,2-dihexadec-9-enoyl-sn-glycerol 3-phosphate <=> H+ + hexadecenoate + 1-hexadec-9-enoyl-sn-glycerol 3-phosphate | cytosol | 3.1.1.4 | PSHA_RS00885 | -
rxn09162: Phospholipase A2 (phosphatidylglycerol, n-C16:1) (periplasm) | H2O + Phosphatidylglycerol dihexadec-9-enoyl <=> H+ + hexadecenoate + 1-Acyl-sn-glycero-3-phosphoglycerol hexadec-9-enoyl | cytosol | 3.1.1.4 | PSHA_RS00885 | -
rxn08557: glycerol-3-phosphate dehydrogenase (menaquinone-8) | Glycerol-3-phosphate + Menaquinone 8 => Glycerone-phosphate + Menaquinol 8 | cytosol | 1.1.99.5 | PSHA_RS00950 | -
rxn00743: Glycerone phosphate phosphohydrolase (alkaline optimum) | H2O + Glycerone-phosphate <=> Phosphate + H+ + Glycerone | cytosol | 3.1.3.1 | PSHA_RS14625 and PSHA_RS14620 and PSHA_RS17240 | -
rxn08527: fumarate reductase | Fumarate + Menaquinol 8 <=> Succinate + Menaquinone 8 | cytosol | 1.3.99.1 | PSHA_RS08095 and PSHA_RS08090 and PSHA_RS08085 and PSHA_RS08080 | -
rxn01816: O-Succinyl-L-homoserine succinate-lyase (adding cysteine) | H+ + Succinate + Cystathionine <=> L-Cysteine + O-Succinyl-L-homoserine | cytosol | 4.2.99.9 | PSHA_RS13400 | -
rxn12844: Gly-Cys aminopeptidase | H2O + Gly-Cys <=> Glycine + L-Cysteine | cytosol | 3.4.11.2 | PSHA_RS02985 or PSHA_RS16300 or (PSHA_RS05670 and PSHA_RS07310) or (PSHA_RS10065 and PSHA_RS11940) or PSHA_RS08210 or PSHA_RS12270 | -
rxn12846: Gly-Phe aminopeptidase | H2O + Gly-Phe <=> Glycine + L-Phenylalanine | cytosol | 3.4.11.2 | PSHA_RS02985 or PSHA_RS16300 or (PSHA_RS05670 and PSHA_RS07310) or (PSHA_RS10065 and PSHA_RS11940) or PSHA_RS08210 or PSHA_RS12270 | -
rxn12637: aminopeptidase | H2O + gly-asp-L <=> Glycine + L-Aspartate | cytosol | 3.4.13.18 | PSHA_RS02985 or PSHA_RS16300 or (PSHA_RS05670 and PSHA_RS07310) or (PSHA_RS10065 and PSHA_RS11940) or PSHA_RS08210 or PSHA_RS12270 | -
rxn12634: aminopeptidase | H2O + gly-glu-L <=> L-Glutamate + Glycine | cytosol | - | PSHA_RS02985 or PSHA_RS16300 or (PSHA_RS05670 and PSHA_RS07310) or (PSHA_RS10065 and PSHA_RS11940) or PSHA_RS08210 or PSHA_RS12270 | -
rxn12640: aminopeptidase | H2O + ala-L-glu-L <=> L-Glutamate + L-Alanine | cytosol | - | PSHA_RS02985 or PSHA_RS16300 or (PSHA_RS05670 and PSHA_RS07310) or (PSHA_RS10065 and PSHA_RS11940) or PSHA_RS08210 or PSHA_RS12270 | -
rxn02792: (5-Glutamyl)-peptide:amino-acid 5-glutamyltransferase | L-Glutamate + H+ + L-3-Cyanoalanine => H2O + CO2 + gamma-Glutamyl-3-aminopropiononitrile | cytosol | 2.3.2.2 | PSHA_RS07690 | -
rxn02339: 4-Hydroxy-L-glutamate:2-oxoglutarate aminotransferase | 2-Oxoglutarate + 4-Hydroxy-L-glutamate <=> L-Glutamate + 4-Hydroxy-2-oxoglutarate | cytosol | 2.6.1.23 | PSHA_RS06515 or PSHA_RS04660 or PSHA_RS00305 | -
rxn01210: 10-Formyltetrahydrofolate:L-glutamate ligase (ADP-forming) | ATP + L-Glutamate + 10-Formyltetrahydrofolate => ADP + Phosphate + H+ + 10-Formyl-THF-L-glutamate | cytosol | 6.3.2.12 | PSHA_RS10265 | -
rxn12636: aminopeptidase | H2O + H+ + met-L-ala-L <=> L-Alanine + L-Methionine | cytosol | - | PSHA_RS02985 or PSHA_RS16300 or (PSHA_RS05670 and PSHA_RS07310) or (PSHA_RS10065 and PSHA_RS11940) or PSHA_RS08210 or PSHA_RS12270 | -
rxn12644: aminopeptidase | H2O + ala-L-Thr-L <=> L-Alanine + L-Threonine | cytosol | - | PSHA_RS02985 or PSHA_RS16300 or (PSHA_RS05670 and PSHA_RS07310) or (PSHA_RS10065 and PSHA_RS11940) or PSHA_RS08210 or PSHA_RS12270 | -
rxn12642: aminopeptidase | H2O + Ala-His <=> L-Alanine + L-Histidine | cytosol | 3.4.13.18 | PSHA_RS02985 or PSHA_RS16300 or (PSHA_RS05670 and PSHA_RS07310) or (PSHA_RS10065 and PSHA_RS11940) or PSHA_RS08210 or PSHA_RS12270 | -
rxn12639: aminopeptidase | H2O + Ala-Gln <=> L-Alanine + L-Glutamine | cytosol | 3.4.13.18 | PSHA_RS02985 or PSHA_RS16300 or (PSHA_RS05670 and PSHA_RS07310) or (PSHA_RS10065 and PSHA_RS11940) or PSHA_RS08210 or PSHA_RS12270 | -
rxn12643: aminopeptidase | H2O + Ala-Leu <=> L-Alanine + L-Leucine | cytosol | 3.4.13.18 | PSHA_RS02985 or PSHA_RS16300 or (PSHA_RS05670 and PSHA_RS07310) or (PSHA_RS10065 and PSHA_RS11940) or PSHA_RS08210 or PSHA_RS12270 | -
rxn12641: aminopeptidase | H2O + L-alanylglycine <=> Glycine + L-Alanine | cytosol | 3.4.13.18 | PSHA_RS02985 or PSHA_RS16300 or (PSHA_RS05670 and PSHA_RS07310) or (PSHA_RS10065 and PSHA_RS11940) or PSHA_RS08210 or PSHA_RS12270 | -
rxn12645: aminopeptidase | H2O + gly-asn-L <=> Glycine + L-Asparagine | cytosol | - | PSHA_RS02985 or PSHA_RS16300 or (PSHA_RS05670 and PSHA_RS07310) or (PSHA_RS10065 and PSHA_RS11940) or PSHA_RS08210 or PSHA_RS12270 | -
rxn12847: Gly-Try aminopeptidase | H2O + Gly-Tyr <=> Glycine + L-Tyrosine | cytosol | 3.4.11.2 | PSHA_RS02985 or PSHA_RS16300 or (PSHA_RS05670 and PSHA_RS07310) or (PSHA_RS10065 and PSHA_RS11940) or PSHA_RS08210 or PSHA_RS12270 | -
rxn05735: aldehyde dehydrogenase (aminoacetaldehyde, NAD) | H2O + NAD + Aminoacetaldehyde <=> NADH + Glycine + 2 H+ | cytosol | - | PSHA_RS15910 | -
rxn12638: aminopeptidase | H2O + gly-pro-L <=> Glycine + H+ + L-Proline | cytosol | - | PSHA_RS02985 or PSHA_RS16300 or (PSHA_RS05670 and PSHA_RS07310) or (PSHA_RS10065 and PSHA_RS11940) or PSHA_RS08210 or PSHA_RS12270 | -
rxn12845: Gly-Leu aminopeptidase | H2O + Gly-Leu <=> Glycine + L-Leucine | cytosol | 3.4.11.2 | PSHA_RS02985 or PSHA_RS16300 or (PSHA_RS05670 and PSHA_RS07310) or (PSHA_RS10065 and PSHA_RS11940) or PSHA_RS08210 or PSHA_RS12270 | -
rxn12635: aminopeptidase | H2O + Gly-Met <=> Glycine + L-Methionine | cytosol | 3.4.13.18 | PSHA_RS02985 or PSHA_RS16300 or (PSHA_RS05670 and PSHA_RS07310) or (PSHA_RS10065 and PSHA_RS11940) or PSHA_RS08210 or PSHA_RS12270 | -
rxn12646: aminopeptidase | H2O + Gly-Gln <=> Glycine + L-Glutamine | cytosol | 3.4.13.18 | PSHA_RS02985 or PSHA_RS16300 or (PSHA_RS05670 and PSHA_RS07310) or (PSHA_RS10065 and PSHA_RS11940) or PSHA_RS08210 or PSHA_RS12270 | -
rxn09310: thiazole phosphate synthesis | ATP + L-Tyrosine + L-Cysteine + 1-deoxy-D-xylulose5-phosphate => H2O + CO2 + PPi + AMP + L-Alanine + 4-Methyl-5--2-phosphoethyl-thiazole + 4-Hydroxy-benzylalcohol | cytosol | - | (PSHA_RS00280 and PSHA_RS02340 and PSHA_RS02350) or (PSHA_RS02340 and PSHA_RS02350 and PSHA_RS05645) or (PSHA_RS02340 and PSHA_RS02350 and PSHA_RS08105) | -
rxn12633: aminopeptidase | H2O + ala-L-asp-L <=> L-Alanine + L-Aspartate | cytosol | 3.4.13.18 | PSHA_RS02985 or PSHA_RS16300 or (PSHA_RS05670 and PSHA_RS07310) or (PSHA_RS10065 and PSHA_RS11940) or PSHA_RS08210 or PSHA_RS12270 | -
rxn07297: C15815 + L-Tyrosine + Iminoglycine => 4-Methyl-5-(2-phosphoethyl)-thiazole | L-Tyrosine + Iminoglycine + C15815 <=> 4-Methyl-5--2-phosphoethyl-thiazole | cytosol | - | PSHA_RS02340 | -
rxn04989: L-phenylalanine,tetrahydrobiopterin:oxygen | O2 + L-Phenylalanine + Tetrahydrobiopterin => L-Tyrosine + 4a-Hydroxytetrahydrobiopterin | cytosol | 1.14.16.1 | PSHA_RS10095 | -
rxn03236: 4a-hydroxytetrahydrobiopterin hydro-lyase | 4a-Hydroxytetrahydrobiopterin <=> H2O + Dihydrobiopterin | cytosol | 4.2.1.96 | PSHA_RS10090 | -
rxn05733: cysteine synthase (Thiosulfate) | H2S2O3 + O-Acetyl-L-serine + trdrd <=> Acetate + Sulfite + L-Cysteine + trdox | cytosol | 4.2.99.8 | PSHA_RS09475 | -
rxn07438: peptide-methionine:thioredoxin-disulfide S-oxidoreductase | H2O + trdox + Peptide-L-methionine <=> trdrd + Peptide-L-methionine (R)-S-oxide | cytosol | 1.8.4.12 | PSHA_RS05340 or PSHA_RS07110 | -